One subsystem of PP2016-00593DR3_Data3Model_Photoautotrophy (Apolinario8/UC_projeto), a genome-scale metabolic model of an organism or community that the file does not name: 14 reactions and 9 genes.
The model file names no subsystems; reactions are grouped by the subsystem or pathway that their identifiers have in BiGG, VMH, KEGG or MetaCyc, so a group may be only a fragment of its pathway.

- 2-Oxoglutarate + L-Histidinol phosphate ⇌ L-Glutamate + 3-(Imidazol-4-yl)-2-oxopropyl phosphate in the chloroplast. 5-Amino-2-oxopentanoate:2-oxoglutarate aminotransferase, chloroplast (EC 2.6.1.9), encoded by maker_Scaffold_855-augustus-gene-0.28.
- H+ + H2O + L-Histidinol phosphate → L-Histidinol + Phosphate in the cytoplasm. histidinol-phosphatase, cytosol (EC 3.1.3.15), encoded by genemark_Scaffold_688-abinit-gene-0.21.
- H2O + L-Histidinol + 2 NAD+ → 4 H+ + L-Histidine + 2 NADH in the cytoplasm. histidinol dehydrogenase, cytosol (EC 1.1.1.23), encoded by maker_Scaffold_536-augustus-gene-0.37.
- 2 H+ + L-Histidine → CO2 + Histamine in the cytoplasm. histidine decarboxylase (EC 4.1.1.22, 4.1.1.28), encoded by maker_Scaffold_859-augustus-gene-0.55.
- H2O + Histamine + O2 → H+ + Hydrogen peroxide + Imidazole-4-acetaldehyde + Ammonium in the cytoplasm. amine oxidase (EC 1.4.3.22, 1.4.3.6), encoded by maker_Scaffold_243-augustus-gene-0.221.
- L-Histidine → Ammonium + Urocanate in the cytoplasm. histidase, no gene assigned.
- H2O + Urocanate → 4-Imidazolone-5-propanoate + H+ in the cytoplasm. urocanase (EC 4.2.1.49), no gene assigned.
- H2O + L-Histidinol phosphate → L-Histidinol + Phosphate in the chloroplast. histidinol-phosphatase, chloroplast (EC 3.1.3.15), encoded by genemark_Scaffold_688-abinit-gene-0.21.
- H2O + L-Histidinol + 2 NAD+ → 3 H+ + L-Histidine + 2 NADH in the chloroplast. histidinol dehydrogenase, chloroplast (EC 1.1.1.23), encoded by maker_Scaffold_536-augustus-gene-0.37.
- H2O + 1-(5-Phosphoribosyl)-ATP → 4 H+ + Diphosphate + 1-(5-Phosphoribosyl)-AMP in the chloroplast. phosphoribosyl-ATP diphosphatase, chloroplast (EC 3.6.1.31), encoded by maker_Scaffold_81-snap-gene-0.157.
- H2O + 1-(5-Phosphoribosyl)-AMP → 1-(5-Phosphoribosyl)-5-[(5-phosphoribosylamino)methylideneamino]imidazole-4-carboxamide in the chloroplast. phosphoribosyl-AMP cyclohydrolase, chloroplast (EC 3.5.4.19), encoded by maker_Scaffold_81-snap-gene-0.157.
- 1-(5-Phosphoribosyl)-5-[(5-phosphoribosylamino)methylideneamino]imidazole-4-carboxamide → 5-[(5-phospho-1-deoxyribulos-1-ylamino)methylideneamino]-1-(5-phosphoribosyl)imidazole-4-carboxamide in the chloroplast. 1-(5-phosphoribosyl)-5-[(5-phosphoribosylamino)methylideneamino]imidazole-4-carboxamide isomerase, chloroplast (EC 5.3.1.16), encoded by (maker_Scaffold_215-augustus-gene-0.76) or (maker_Scaffold_784-snap-gene-0.37).
- L-Glutamine + 5-[(5-phospho-1-deoxyribulos-1-ylamino)methylideneamino]-1-(5-phosphoribosyl)imidazole-4-carboxamide → 5-Amino-1-(5-Phospho-D-ribosyl)imidazole-4-carboxamide + D-erythro-1-(Imidazol-4-yl)glycerol 3-phosphate + L-Glutamate + H+ in the chloroplast. imizadole glycerol phosphate synthase, chloroplast (EC 2.4.2.-, 4.1.3.-, 4.3.2.), encoded by maker_Scaffold_215-augustus-gene-0.76.
- D-erythro-1-(Imidazol-4-yl)glycerol 3-phosphate → H2O + 3-(Imidazol-4-yl)-2-oxopropyl phosphate in the chloroplast. imidazoleglycerol-phosphate dehydratase, chloroplast (EC 4.2.1.19), encoded by maker_Scaffold_693-augustus-gene-0.104.

Genes: maker_Scaffold_243-augustus-gene-0.221, maker_Scaffold_855-augustus-gene-0.28, maker_Scaffold_859-augustus-gene-0.55, maker_Scaffold_536-augustus-gene-0.37, genemark_Scaffold_688-abinit-gene-0.21, maker_Scaffold_693-augustus-gene-0.104, maker_Scaffold_215-augustus-gene-0.76, maker_Scaffold_81-snap-gene-0.157, maker_Scaffold_784-snap-gene-0.37

Subsystem: Histidine metabolism